One subsystem of 1496.3129.PATRIC.KEGGprot.bhi (csbl/cdifficile_diet_interactions), a genome-scale metabolic model of an organism or community that the file does not name: 15 reactions and 29 genes.
The model file names no subsystems; reactions are grouped by the subsystem or pathway that their identifiers have in BiGG, VMH, KEGG or MetaCyc, so a group may be only a fragment of its pathway.
The model names genes by KEGG entries, such as mfv:Mfer_1158. These are probably homologs, not this organism's own genes.

1. D-Arabino-Hex-3-Ulose-6-Phosphate Isomerase, EC 5.3.1.27
   D-arabino-6-Phospho-hex-3-ulose <-> D-fructose-6-phosphate  (cytosol)
   Genes: mfv:Mfer_1158 or ast:Asulf_00165

2. Phosphofructokinase, EC 2.7.1.11
   ATP + D-fructose-6-phosphate <-> D-fructose-1,6-bisphosphate + ADP + H+  (cytosol)
   Genes: cdf:CD630_33950 or cdf:CD630_31100 or pdc:CDIF630_03359

3. Fructose-1,6-Bisphosphatase, Putative / D-Fructose-1,6-Bisphosphate 1-Phosphohydrolase, Putative / Fbpase, Putative, EC 3.1.3.11
   H2O + D-fructose-1,6-bisphosphate <-> Phosphate + D-fructose-6-phosphate  (cytosol)
   Genes: cdf:CD630_11910

4. Fructose-Bisphosphate Aldolase, Putative, EC 4.1.2.13
   Glycerone-phosphate + Glyceraldehyde3-phosphate <-> D-fructose-1,6-bisphosphate  (cytosol)
   Genes: cdc:CD196_2932 or cdc:CD196_0388

5. rxn07849, EC 1.2.99.5
   Formylmethanofuran + H2O <-> Methanofuran + Formate  (cytosol)
   Genes: dfl:DFE_1350 or pdc:CDIF630_00293 or dth:DICTH_1969

6. Formate dehydrogenase (NADP+), EC 1.17.1.10, 1.2.1.43
   NADP + Formate -> NADPH + CO2  (cytosol)
   Genes: chy:CHY_0733 or psel:GM415_12865

7. carbon-monoxide,water:ferredoxin oxidoreductase, EC 1.2.7.4
   CO2 + 3 H+ + Reducedferredoxin <-> H2O + CO + Oxidizedferredoxin  (cytosol)
   Genes: tfr:BR63_06570 or cdf:CD630_01750 or dhy:DESAM_22496 or cdf:CD630_01740 or cdc:CD196_0661

8. Carbon Monoxide Dehydrogenase/Acetyl-Coa Synthase (Codh/Acs), EC 1.2.7.4, 1.2.99.2, 2.1.1.-
   5-Methyl-H4MPT + CoA + CO -> Acetyl-CoA + H+ + H4MPT  (cytosol)
   Genes: cdf:CD630_07260 or cdf:CD630_07250

9. 5,10-methylenetetrahydromethanopterin:glycine hydroxymethyltransferase, EC 2.1.2.-, 2.1.2.1
   H4MPT + L-Serine <-> 5,10-Methylenetetrahydromethanopterin + H2O + Glycine  (cytosol)
   Genes: cdf:CD630_27260 or cdf:CD630_28340

10. (2S)-Lactyl-2-Diphospho-5'-Guanosine:7,8-Didemethyl-8-Hydroxy-5-Deazariboflavin Lactylphosphotransferase, EC 2.7.8.28
   7,8-didemethyl-8-hydroxy-5-deazariboflavin + lactyl-(2)-diphospho-(5')-guanosine -> 10-[(2S,3S,4R)-5-{[(1S)-1-carboxylatoethyl phosphonato]oxy}-2,3,4-trihydroxypentyl]-8-hydroxy- 2,4-dioxo-2H,3H,4H,10H-pyrimido[4,5-b]quinolin-3-ide + H+ + GMP  (cytosol)
   Genes: mfv:Mfer_0319

11. L-glutamate:coenzyme F420-0 ligase (GDP-forming), EC 6.3.2.31
   10-[(2S,3S,4R)-5-{[(1S)-1-carboxylatoethyl phosphonato]oxy}-2,3,4-trihydroxypentyl]-8-hydroxy- 2,4-dioxo-2H,3H,4H,10H-pyrimido[4,5-b]quinolin-3-ide + L-Glutamate + GTP -> Coenzyme F420-1 + Phosphate + GDP + H+  (cytosol)
   Genes: kbs:EPA93_18905 or rxy:Rxyl_0973 or mst:Msp_1402

12. L-glutamate:coenzyme F420-1 ligase (GDP-forming), EC 6.3.2.34
   Coenzyme F420-1 + L-Glutamate + GTP -> Coenzyme F420 + Phosphate + GDP + H+  (cytosol)
   Genes: kbs:EPA93_18905 or rxy:Rxyl_0973 or mst:Msp_1402

13. Coenzyme B:coenzyme M:methanophenazine oxidoreductase, EC 1.8.98.1
   CoM-S-S-CoB + Dihydromethanophenazine <-> HTP + Methanophenazine + CoM  (cytosol)
   Genes: mhaz:BHR79_08975

14. dimethylamine:5-hydroxybenzimidazolylcobamide Co-methyltransferase, EC 2.1.1.249
   (CH3)2NH + CoM <-> Methyl CoM + Methanamine  (cytosol)
   Genes: psor:RSJ16_09065

15. Methylamine:L-glutamate N-methyltransferase, EC 2.1.1.21
   Methanamine + L-Glutamate <-> N-Methyl-L-glutamate + NH3  (cytosol)
   Genes: pdc:CDIF630_00947

Subsystem: Methane metabolism